One subsystem of PlantCoreMetabolism v1.3.0 (cropsinsilico/tissue-specific-FBA-models), a genome-scale metabolic model of Zea mays: 4 reactions and 1 gene.

1. ARGINASE-RXN:Arginase, EC 3.5.3.1
   L-Arginine + H2O → Urea + L-ORNITHINE  (mitochondrion)
   Genes: Zm00001d024908

2. ORNITHINE-GLU-AMINOTRANSFORASE-RXN:Ornithine--oxo-acid aminotransferase, EC 2.6.1.13
   2-KETOGLUTARATE + L-ORNITHINE ⇌ L-Glutamate + L GLUTAMATE GAMMA SEMIALDEHYDE  (mitochondrion)

3. SPONTPRO-RXN:NIL
   L GLUTAMATE GAMMA SEMIALDEHYDE ⇌ L-DELTA-PYRROLINE_5-CARBOXYLATE + H+ + H2O  (mitochondrion)

4. SPONTPRO-RXN:NIL
   L-GLUTAMATE-GAMMA-SEMIALDEHYDE_c ⇌ L-DELTA1-PYRROLINE-5-CARBOXYLATE_c + H2O  (cytoplasm)

Subsystem: argininedegradationI(arginasepathway)